Starch and sucrose metabolism - Bdellovibrio sp. NC01
KEGG pathway bdc00500
Organism: Bdellovibrio sp. NC01 (Prokaryotes > Bacteria > Bdellovibrionota > Bdellovibrio)
Genes are placed on KEGG's reference pathway by orthology. The organism may not use every step.
Class: Metabolism > Carbohydrate metabolism

## Reactions
* D-Glucose 1-phosphate => UDP-glucose. UTP + D-Glucose 1-phosphate <=> Diphosphate + UDP-glucose (R00289, EC 2.7.7.9). Catalysed by UTP--glucose-1-phosphate uridylyltransferase: galU (DOE51_18530).
* D-Glucose 1-phosphate <=> D-Glucose 6-phosphate (R08639, EC 5.4.2.2). Catalysed by phosphomannomutase / phosphoglucomutase: DOE51_00065.
* D-Glucose 1-phosphate => CDP-glucose. CTP + D-Glucose 1-phosphate <=> Diphosphate + CDP-glucose (R00956, EC 2.7.7.33). Catalysed by glucose-1-phosphate cytidylyltransferase: rfbF (DOE51_07835).
* D-Glucose => D-Glucose 6-phosphate. ATP + D-Glucose <=> ADP + D-Glucose 6-phosphate (R00299, EC 2.7.1.2). Catalysed by glucokinase: DOE51_03630.
* D-Glucose 6-phosphate <=> D-Fructose 6-phosphate (R00771, EC 5.3.1.9). Catalysed by glucose-6-phosphate isomerase: DOE51_03625.
* UDP-glucose + D-Glucose 6-phosphate => alpha,alpha'-Trehalose 6-phosphate. UDP-glucose + alpha-D-Glucose 6-phosphate <=> UDP + alpha,alpha'-Trehalose 6-phosphate (R02737, EC 2.4.1.15). Catalysed by trehalose 6-phosphate synthase/phosphatase: DOE51_10065.
* alpha,alpha'-Trehalose 6-phosphate => alpha,alpha-Trehalose. alpha,alpha'-Trehalose 6-phosphate + H2O <=> alpha,alpha-Trehalose + Orthophosphate (R02778, EC 3.1.3.12). Catalysed by trehalose 6-phosphate synthase/phosphatase: DOE51_10065.
* Starch <=> Dextrin + Maltose (R02112, EC 3.2.1.1). Catalysed by alpha-amylase: DOE51_03635.
* Maltose => D-Glucose. Maltose + H2O <=> 2 D-Glucose (R00028, EC 3.2.1.20). Catalysed by alpha-glucosidase: DOE51_14340.
* Maltodextrin => Maltose. Maltodextrin + H2O <=> Maltose (R11262, EC 3.2.1.1). Catalysed by alpha-amylase: DOE51_03635.
* Sucrose => D-Glucose + D-Fructose. Sucrose + H2O <=> D-Fructose + D-Glucose (R00801, EC 3.2.1.20). Catalysed by alpha-glucosidase: DOE51_14340.
